One subsystem of pstv7 (gregmedlock/psy_recon), a genome-scale metabolic model of an organism or community that the file does not name: 5 reactions and 5 genes.

- 2-C-methyl-D-erythritol4-phosphate + NADP <=> H+ + NADPH + 1-deoxy-D-xylulose5-phosphate in the cytosol. 1-deoxy-D-xylulose 5-phosphate reductoisomerase (EC 1.1.1.267), encoded by PSPTO_1540.
- 2-C-methyl-D-erythritol2-4-cyclodiphosphate + NADH + H+ => 1-Hydroxy-2-methyl-2-butenyl 4-diphosphate + NAD + H2O in the cytosol. 4-hydroxy-3-methylbut-2-en-1-yl diphosphate synthase (EC 1.17.7.1), encoded by PSPTO_1434.
- NADH + H+ + 1-Hydroxy-2-methyl-2-butenyl 4-diphosphate => DMAPP + NAD + H2O in the cytosol. 4-hydroxy-3-methylbut-2-enyl diphosphate reductase (EC 1.17.1.2), encoded by PSPTO_0809.
- DMAPP + Isopentenyldiphosphate <=> Geranyldiphosphate + PPi in the cytosol. dimethylallyltranstransferase (EC 2.5.1.29), encoded by PSPTO_0699.
- 5 Isopentenyldiphosphate + Farnesyldiphosphate => Farnesylfarnesylgeraniol + 5 PPi in the cytosol. Octaprenyl pyrophosphate synthase (EC 2.5.1.90), encoded by PSPTO_0796.

Genes: PSPTO_1540, PSPTO_1434, PSPTO_0809, PSPTO_0699, PSPTO_0796

Subsystem: Terpenoid biosynthesis